1262882.0 (lanl/friendlyNets): Valine, leucine and isoleucine biosynthesis
Organism: Eubacterium sp. CAG:180
10 reactions and 8 genes.
The model file names no subsystems; reactions are grouped by the subsystem or pathway that their identifiers have in BiGG, VMH, KEGG or MetaCyc, so a group may be only a fragment of its pathway.

reaction | equation | compartment | EC | gene rule | PMID
rxn00902_c0: acetyl-CoA:3-methyl-2-oxobutanoate C-acetyltransferase (thioester-hydrolysing, carboxymethyl-forming) | H2O + Acetyl-CoA + 3-Methyl-2-oxobutanoate => 2-Isopropylmalate + CoA + H+ | cytosol | 2.3.3.13, 4.1.3.12 | CCY89905.1 | -
rxn02789_c0: 2-Isopropylmalate hydro-lyase | 2-Isopropylmalate <=> H2O + 2-Isopropylmaleate | cytosol | 4.2.1.33 | CCY91479.1 or CCY91481.1 or (CCY91481.1 and CCY91479.1) | -
rxn02811_c0: 3-Isopropylmalate hydro-lyase | 3-Isopropylmalate <=> 2-Isopropylmaleate + H2O | cytosol | 4.2.1.33 | CCY91479.1 or CCY91481.1 or (CCY91481.1 and CCY91479.1) | -
rxn03435_c0: (R)-2,3-Dihydroxy-3-methylpentanoate:NADP+ oxidoreductase (isomerizing) | 2,3-Dihydroxy-3-methylvalerate + NADP <=> (R)-3-Hydroxy-3-methyl-2-oxopentanoate + NADPH + H+ | cytosol | 1.1.1.86 | CCY92275.1 | -
rxn03062_c0: 3-Isopropylmalate:NAD+ oxidoreductase | NAD + 3-Isopropylmalate <=> 2-isopropyl-3-oxosuccinate + NADH + H+ | cytosol | 1.1.1.85 | CCY89903.1 | -
rxn01208_c0: 2-Oxo-4-methyl-3-carboxypentanoate decarboxylation | H+ + 2-isopropyl-3-oxosuccinate => CO2 + 4MOP | cytosol | - | - | -
rxn03437_c0: (R)-2,3-Dihydroxy-3-methylpentanoate hydro-lyase | 2,3-Dihydroxy-3-methylvalerate => H2O + 3MOP | cytosol | 4.2.1.9 | CCY92278.1 | -
rxn00735_c0: (2R,3S)-3-methylmalate:NAD+ oxidoreductase | NADH + CO2 + 2-Oxobutyrate <=> D-erythro-3-Methylmalate + NAD | cytosol | 1.1.1.85 | CCY89903.1 | -
rxn03068_c0: (R)-2,3-Dihydroxy-3-methylbutanoate:NADP+ oxidoreductase (isomerizing) | NADP + 2,3-Dihydroxy-isovalerate <=> 2-Oxo-3-hydroxyisovalerate + NADPH + H+ | cytosol | 1.1.1.86 | CCY92275.1 | -
rxn08043_c0: pyruvate:2-oxobutanoate acetaldehydetransferase (decarboxylating) | Pyruvate + H+ + 2-Oxobutyrate => 2-Aceto-2-hydroxybutanoate + CO2 | cytosol | 2.2.1.6 | CCY91477.1 or CCY92280.1 | -